Metabolic pathways - Saccharolobus solfataricus P2 (part 3 of 5)
KEGG pathway sso01100
Organism: Saccharolobus solfataricus P2 (Prokaryotes > Archaea > Thermoproteota > Saccharolobus)
Derived from the reference map by orthology, which does not show that the pathway is active here.

Methionine biosynthesis, aspartate => homoserine => methionine (module M00017, partly present):
(9) L-Homocysteine <=> L-Methionine. 5-Methyltetrahydropteroyltri-L-glutamate + L-Homocysteine <=> Tetrahydropteroyltri-L-glutamate + L-Methionine (R04405, EC 2.1.1.14). Catalysed by 5-methyltetrahydropteroyltriglutamate--homocysteine methyltransferase: metE-1 (SSO0406), metE-2 (SSO0407).

C5 isoprenoid biosynthesis, mevalonate pathway, archaea (module M00849, partly present):
(1) Acetyl-CoA <=> Acetoacetyl-CoA. Reaction R00238 (acaB-1, acaB-2, acaB-3, acaB-4, acaB-7, acaB-8, acaB-9, acaB-5), as in step 16 of module M00375.
(2) Acetoacetyl-CoA + Acetyl-CoA <=> (S)-3-Hydroxy-3-methylglutaryl-CoA. Reaction R01978 (SSO0535), as in step 2 of module M00095.
(3) (S)-3-Hydroxy-3-methylglutaryl-CoA <=> (R)-Mevalonate. Reaction R02082 (SSO0531), as in step 3 of module M00095.
(4) (R)-Mevalonate <=> (R)-5-Phosphomevalonate. Reaction R02245 (SSO0383), as in step 4 of module M00095.
(5) (R)-5-Phosphomevalonate <=> trans-Anhydromevalonate 5-phosphate. Reaction R12894. No gene is listed for this step.
(6) trans-Anhydromevalonate 5-phosphate <=> Isopentenyl phosphate. trans-Anhydromevalonate 5-phosphate <=> Isopentenyl phosphate + CO2 (R12895, EC 4.1.1.126). Catalysed by flavin prenyltransferase: SSO0437.
(7) From the product of step 3: (R)-Mevalonate <=> (R)-Mevalonate 3-phosphate. Reaction R10779. No gene is listed for this step.
(8) (R)-Mevalonate 3-phosphate <=> (R)-Mevalonate 3,5-bisphosphate. Reaction R10780. No gene is listed for this step.
(9) (R)-Mevalonate 3,5-bisphosphate <=> Isopentenyl phosphate. Reaction R10781. No gene is listed for this step.
(10) Isopentenyl phosphate <=> Isopentenyl diphosphate. ATP + Isopentenyl phosphate <=> ADP + Isopentenyl diphosphate (R10093, EC 2.7.4.26). Catalysed by isopentenyl phosphate kinase: SSO0064.
(11) Isopentenyl diphosphate <=> Dimethylallyl diphosphate. Reaction R01123 (SSO0063), as in step 7 of module M00095.

Heme biosynthesis, plants and bacteria, glutamate => heme (module M00121, partly present):
(1) L-Glutamate <=> L-Glutamyl-tRNA(Glu). tRNA(Glu) + L-Glutamate + ATP <=> L-Glutamyl-tRNA(Glu) + Diphosphate + AMP (R05578, EC 6.1.1.17). Catalysed by glutamyl-tRNA synthetase: gltX (SSO0093).
(2) L-Glutamyl-tRNA(Glu) <=> (S)-4-Amino-5-oxopentanoate. L-Glutamyl-tRNA(Glu) + NADPH + H+ <=> (S)-4-Amino-5-oxopentanoate + tRNA(Glu) + NADP+ (R04109, EC 1.2.1.70). Catalysed by glutamyl-tRNA reductase: SSO0180.
(3) (S)-4-Amino-5-oxopentanoate <=> 5-Aminolevulinate. 5-Aminolevulinate <=> (S)-4-Amino-5-oxopentanoate (R02272, EC 5.4.3.8). Catalysed by glutamate-1-semialdehyde 2,1-aminomutase: hemL (SSO0182).
(4) 5-Aminolevulinate <=> Porphobilinogen. 2 5-Aminolevulinate <=> Porphobilinogen + 2 H2O (R00036, EC 4.2.1.24). Catalysed by porphobilinogen synthase: SSO0181.
(5) Porphobilinogen <=> Hydroxymethylbilane. 4 Porphobilinogen + H2O <=> Hydroxymethylbilane + 4 Ammonia (R00084, EC 2.5.1.61). Catalysed by hydroxymethylbilane synthase: SSO0183.
(6) Hydroxymethylbilane <=> Uroporphyrinogen III. Hydroxymethylbilane <=> Uroporphyrinogen III + H2O (R03165, EC 4.2.1.75). Catalysed by uroporphyrinogen-III synthase: SSO0184.
(7) Uroporphyrinogen III <=> Coproporphyrinogen III. Reaction R03197. No gene is listed for this step.
(8) Coproporphyrinogen III <=> Protoporphyrinogen IX. Reaction R03220 or R06895. No gene is listed for this step.
(9) Protoporphyrinogen IX <=> Protoporphyrin. Reaction R03222 or R09489 or R12605. No gene is listed for this step.
(10) Protoporphyrin <=> Heme. Reaction R00310. No gene is listed for this step.

Cobalamin biosynthesis, cobyrinate a,c-diamide => cobalamin (module M00122, partly present):
(1) Cob(II)yrinate a,c diamide <=> Adenosyl cobyrinate a,c diamide. 2 ATP + 2 Cob(II)yrinate a,c diamide + [Reduced NADPH---hemoprotein reductase] <=> 2 Triphosphate + 2 Adenosyl cobyrinate a,c diamide + [Oxidized NADPH---hemoprotein reductase] (R12184, EC 2.5.1.17). Catalysed by cob(I)alamin adenosyltransferase: SSO0377, SSO0588.
(2) Adenosyl cobyrinate a,c diamide <=> Adenosyl cobyrinate hexaamide. Adenosyl cobyrinate a,c diamide + 4 L-Glutamine + 4 ATP + 4 H2O <=> Adenosyl cobyrinate hexaamide + 4 L-Glutamate + 4 Orthophosphate + 4 ADP (R05225, EC 6.3.5.10). Catalysed by adenosylcobyric acid synthase: SSO3233.
(3) Adenosyl cobyrinate hexaamide <=> Adenosyl cobinamide. ATP + Adenosyl cobyrinate hexaamide + (R)-1-Aminopropan-2-ol <=> ADP + Orthophosphate + Adenosyl cobinamide (R07302, EC 6.3.1.10). Catalysed by adenosylcobinamide-phosphate synthase: cbiB (SSO3235).
(4) Adenosyl cobinamide <=> Adenosyl cobinamide phosphate. Reaction R05221 or R06558. No gene is listed for this step.
  Alternative to steps 3-4: Adenosyl cobyrinate hexaamide <=> Adenosyl cobinamide phosphate. Adenosyl cobyrinate hexaamide + D-1-Aminopropan-2-ol O-phosphate + ATP <=> Adenosyl cobinamide phosphate + ADP + Orthophosphate (R06529, EC 6.3.1.10). Catalysed by adenosylcobinamide-phosphate synthase: cbiB.
(5) Adenosyl cobinamide phosphate <=> Adenosine-GDP-cobinamide. Adenosyl cobinamide phosphate + GTP <=> Adenosine-GDP-cobinamide + Diphosphate (R05222, EC 2.7.7.62). Catalysed by adenosylcobinamide-phosphate guanylyltransferase: SSO0054.
(6) New starting compound: Dimethylbenzimidazole <=> N1-(5-Phospho-alpha-D-ribosyl)-5,6-dimethylbenzimidazole. Reaction R04148. No gene is listed for this step.
(7) N1-(5-Phospho-alpha-D-ribosyl)-5,6-dimethylbenzimidazole <=> alpha-Ribazole. Reaction R04594. No gene is listed for this step.
(8) Adenosine-GDP-cobinamide + alpha-Ribazole <=> Cobamide coenzyme. Cobamide coenzyme + GMP <=> Adenosine-GDP-cobinamide + alpha-Ribazole (R05223, EC 2.7.8.26). Catalysed by adenosylcobinamide-GDP ribazoletransferase: SSO3234.

Coenzyme A biosynthesis, archaea, 2-oxoisovalerate => 4-phosphopantoate => CoA (module M00914, partly present):
(1) 3-Methyl-2-oxobutanoic acid <=> 2-Dehydropantoate. 5,10-Methylenetetrahydrofolate + 3-Methyl-2-oxobutanoic acid + H2O <=> Tetrahydrofolate + 2-Dehydropantoate (R01226, EC 2.1.2.11). Catalysed by 3-methyl-2-oxobutanoate hydroxymethyltransferase: panB (SSO2400).
(2) 2-Dehydropantoate <=> (R)-Pantoate. Reaction R02472. No gene is listed for this step.
(3) (R)-Pantoate <=> (R)-4-Phosphopantoate. ATP + (R)-Pantoate <=> ADP + (R)-4-Phosphopantoate (R09378, EC 2.7.1.169). Catalysed by pantoate kinase: SSO2397.
(4) (R)-4-Phosphopantoate <=> D-4'-Phosphopantothenate. ATP + (R)-4-Phosphopantoate + beta-Alanine <=> AMP + Diphosphate + D-4'-Phosphopantothenate (R09379, EC 6.3.2.36). Catalysed by 4-phosphopantoate---beta-alanine ligase: SSO2399.
(5) D-4'-Phosphopantothenate <=> (R)-4'-Phosphopantothenoyl-L-cysteine. CTP + D-4'-Phosphopantothenate + L-Cysteine <=> CMP + Diphosphate + (R)-4'-Phosphopantothenoyl-L-cysteine (R04231, EC 6.3.2.5). Catalysed by phosphopantothenoylcysteine decarboxylase / phosphopantothenate---cysteine ligase: dfp (SSO0210).
(6) (R)-4'-Phosphopantothenoyl-L-cysteine <=> Pantetheine 4'-phosphate. (R)-4'-Phosphopantothenoyl-L-cysteine <=> Pantetheine 4'-phosphate + CO2 (R03269, EC 4.1.1.36). Catalysed by phosphopantothenoylcysteine decarboxylase / phosphopantothenate---cysteine ligase: dfp.
(7) Pantetheine 4'-phosphate <=> Dephospho-CoA. Reaction R03035. No gene is listed for this step.
(8) Dephospho-CoA <=> CoA. GTP + Dephospho-CoA <=> GDP + CoA (R12608, EC 2.7.1.237). Catalysed by GTP-dependent dephospho-CoA kinase: SSO0416.

Cobalamin biosynthesis, aerobic, uroporphyrinogen III => precorrin 2 => cobyrinate a,c-diamide (module M00925, partly present):
(1) Uroporphyrinogen III <=> Precorrin 2. Reaction R03194 (cobA, cysG), as in step 1 of module M00924.
(2) Precorrin 2 <=> Precorrin 3A. S-Adenosyl-L-methionine + Precorrin 2 <=> S-Adenosyl-L-homocysteine + Precorrin 3A + H+ (R03948, EC 2.1.1.130). Catalysed by precorrin-2/cobalt-factor-2 C20-methyltransferase: cbiL.
(3) Precorrin 3A <=> Precorrin 3B. Reaction R05217. No gene is listed for this step.
(4) Precorrin 3B <=> Precorrin 4. S-Adenosyl-L-methionine + Precorrin 3B <=> S-Adenosyl-L-homocysteine + Precorrin 4 (R05180, EC 2.1.1.131). Catalysed by precorrin-3B C17-methyltransferase / cobalt-factor III methyltransferase: cbiH.
(5) Precorrin 4 <=> Precorrin 5. S-Adenosyl-L-methionine + Precorrin 4 <=> S-Adenosyl-L-homocysteine + Precorrin 5 (R05181, EC 2.1.1.133). Catalysed by precorrin-4/cobalt-precorrin-4 C11-methyltransferase: cbiF.
(6) Precorrin 5 <=> Precorrin 6X. Reaction R05219. No gene is listed for this step.
(7) Precorrin 6X <=> Precorrin 6Y. Reaction R05150. No gene is listed for this step.
(8) Precorrin 6Y <=> Precorrin 8X. Reaction R05149. No gene is listed for this step.
(9) Precorrin 8X <=> Hydrogenobyrinate (R05177, EC 5.4.99.61). Catalysed by precorrin-8X/cobalt-precorrin-8 methylmutase: cbiC.
(10) Hydrogenobyrinate <=> Hydrogenobyrinate a,c diamide. Hydrogenobyrinate + 2 L-Glutamine + 2 ATP + 2 H2O <=> Hydrogenobyrinate a,c diamide + 2 Orthophosphate + 2 L-Glutamate + 2 ADP (R05224, EC 6.3.5.9). Catalysed by cobyrinic acid a,c-diamide synthase: SSO0404.
(11) Hydrogenobyrinate a,c diamide <=> Cob(II)yrinate a,c diamide. Reaction R05227. No gene is listed for this step.

PreQ1 biosynthesis, GTP => 7-Aminomethyl-7-deazaguanine (module M00988, partly present):
(1) GTP <=> Formamidopyrimidine nucleoside triphosphate. GTP + H2O <=> Formamidopyrimidine nucleoside triphosphate (R00428, EC 3.5.4.16). Catalysed by GTP cyclohydrolase IA: folE (SSO0364).
(2) Formamidopyrimidine nucleoside triphosphate <=> 2,5-Diaminopyrimidine nucleoside triphosphate. Formamidopyrimidine nucleoside triphosphate + H2O <=> 2,5-Diaminopyrimidine nucleoside triphosphate + Formate (R05046, EC 3.5.4.16). Catalysed by GTP cyclohydrolase IA: folE.
(3) 2,5-Diaminopyrimidine nucleoside triphosphate <=> 2,5-Diamino-6-(5'-triphosphoryl-3',4'-trihydroxy-2'-oxopentyl)-amino-4-oxopyrimidine (R05048, EC 3.5.4.16). Catalysed by GTP cyclohydrolase IA: folE.
(4) 2,5-Diamino-6-(5'-triphosphoryl-3',4'-trihydroxy-2'-oxopentyl)-amino-4-oxopyrimidine <=> 7,8-Dihydroneopterin 3'-triphosphate. 7,8-Dihydroneopterin 3'-triphosphate + H2O <=> 2,5-Diamino-6-(5'-triphosphoryl-3',4'-trihydroxy-2'-oxopentyl)-amino-4-oxopyrimidine (R04639, EC 3.5.4.16). Catalysed by GTP cyclohydrolase IA: folE.
(5) 7,8-Dihydroneopterin 3'-triphosphate <=> 6-Carboxy-5,6,7,8-tetrahydropterin. Reaction R09959. No gene is listed for this step.
(6) 6-Carboxy-5,6,7,8-tetrahydropterin <=> 7-Carboxy-7-carbaguanine. 6-Carboxy-5,6,7,8-tetrahydropterin <=> 7-Carboxy-7-carbaguanine + Ammonia (R10002, EC 4.3.99.3). Catalysed by 7-carboxy-7-deazaguanine synthase: SSO0624.
(7) 7-Carboxy-7-carbaguanine <=> 7-Cyano-7-carbaguanine. 2 ATP + Ammonia + 7-Carboxy-7-carbaguanine <=> 2 AMP + 2 Diphosphate + 7-Cyano-7-carbaguanine (R09978, EC 6.3.4.20). Catalysed by 7-cyano-7-deazaguanine synthase: SSO0016, SSO0544.
(8) 7-Cyano-7-carbaguanine <=> 7-Aminomethyl-7-carbaguanine. Reaction R07605. No gene is listed for this step.

Methylcitrate cycle (module M00982, partly present):
(1) Oxaloacetate + Propanoyl-CoA <=> 2-Methylcitrate. Reaction R00931. No gene is listed for this step.
(2) 2-Methylcitrate <=> 2-Methyl-trans-aconitate. Reaction R11263. No gene is listed for this step.
(3) 2-Methyl-trans-aconitate <=> (Z)-But-2-ene-1,2,3-tricarboxylate. Reaction R11264. No gene is listed for this step.
  Alternative to steps 2-3: 2-Methylcitrate <=> (Z)-But-2-ene-1,2,3-tricarboxylate. 2-Methylcitrate <=> (Z)-But-2-ene-1,2,3-tricarboxylate + H2O (R04424, EC 4.2.1.79). Catalysed by 2-methylcitrate dehydratase: SSO2586.
(4) (Z)-But-2-ene-1,2,3-tricarboxylate <=> (2S,3R)-3-Hydroxybutane-1,2,3-tricarboxylate. (2S,3R)-3-Hydroxybutane-1,2,3-tricarboxylate <=> (Z)-But-2-ene-1,2,3-tricarboxylate + H2O (R04425, EC 4.2.1.99). Catalysed by aconitate hydratase A / 2-methylisocitrate dehydratase: SSO1095.
(5) (2S,3R)-3-Hydroxybutane-1,2,3-tricarboxylate <=> Succinate. (2S,3R)-3-Hydroxybutane-1,2,3-tricarboxylate <=> Pyruvate + Succinate (R00409, EC 4.1.3.30). Catalysed by isocitrate/methylisocitrate lyase: aceA_icl; methylisocitrate lyase: prpB (SSO2587).
(6) Succinate <=> Fumarate. Reaction R02164 (sdhA, sdhB, sdhC, sdhD), as in step 8 of module M00009.
(7) Fumarate <=> (S)-Malate. Reaction R01082 (SSO1077), as in step 9 of module M00009.
(8) (S)-Malate <=> Oxaloacetate. Reaction R00342 (sqdB), as in step 10 of module M00009.

Formaldehyde assimilation, serine pathway (module M00346, partly present):
(1) Glycine <=> L-Serine. 5,10-Methylenetetrahydrofolate + Glycine + H2O <=> Tetrahydrofolate + L-Serine (R00945, EC 2.1.2.1). Catalysed by glycine hydroxymethyltransferase: glyA (SSO0530).
(2) L-Serine <=> Hydroxypyruvate. Reaction R00588. No gene is listed for this step.
(3) Hydroxypyruvate <=> D-Glycerate. Reaction R01388. No gene is listed for this step.
(4) D-Glycerate <=> 2-Phospho-D-glycerate. D-Glycerate + ATP <=> 2-Phospho-D-glycerate + ADP (R08572, EC 2.7.1.165). Catalysed by glycerate 2-kinase: SSO0666.
(5) 2-Phospho-D-glycerate <=> Phosphoenolpyruvate. Reaction R00658 (SSO0913), as in step 2 of module M00003.
(6) Phosphoenolpyruvate <=> Oxaloacetate. Reaction R00345 (SSO2256), as in step 3 of module M00374.
(7) Oxaloacetate <=> (S)-Malate. Reaction R00342 (sqdB), as in step 10 of module M00009.
(8) (S)-Malate <=> L-Malyl-CoA. Reaction R01256. No gene is listed for this step.
(9) L-Malyl-CoA <=> Glyoxylate. Reaction R00473. No gene is listed for this step.
(10) Glyoxylate <=> Glycine. Reaction R00588. No gene is listed for this step.

NAD biosynthesis, aspartate => quinolinate => NAD (module M00115, partly present):
(1) L-Aspartate <=> Iminoaspartate. L-Aspartate + Oxygen <=> Iminoaspartate + Hydrogen peroxide (R00481, EC 1.4.3.16). Catalysed by L-aspartate oxidase: nadB (SSO0997).
(2) Iminoaspartate <=> Quinolinate. Quinolinate + 2 H2O + Orthophosphate <=> Iminoaspartate + Glycerone phosphate (R04292, EC 2.5.1.72). Catalysed by quinolinate synthase: nadA (SSO0998).
(3) Quinolinate <=> Nicotinate D-ribonucleotide. Nicotinate D-ribonucleotide + Diphosphate + CO2 <=> Quinolinate + 5-Phospho-alpha-D-ribose 1-diphosphate (R03348, EC 2.4.2.19). Catalysed by nicotinate-nucleotide pyrophosphorylase (carboxylating): SSO0996.
(4) Nicotinate D-ribonucleotide <=> Deamino-NAD+. ATP + Nicotinate D-ribonucleotide <=> Diphosphate + Deamino-NAD+ (R03005, EC 2.7.7.1). Catalysed by nicotinamide-nucleotide adenylyltransferase: SSO0255.
(5) Deamino-NAD+ <=> NAD+. ATP + Deamino-NAD+ + Ammonia <=> AMP + Diphosphate + NAD+ (R00189, EC 6.3.1.5). Catalysed by NAD+ synthase: nadE (SSO2172).

Pyrimidine deoxyribonucleotide biosynthesis, UDP => dTTP (module M00938, partly present):
(1) UDP <=> dUDP. Reaction R02018 (nrd, nrdB), as in step 7 of module M00053.
(2) dUDP <=> dUTP. Reaction R02331 (ndk), as in step 8 of module M00053.
(3) dUTP <=> dUMP. Reaction R02100. No gene is listed for this step.
(4) dUMP <=> dTMP. 5,10-Methylenetetrahydrofolate + dUMP + NADPH + H+ <=> Tetrahydrofolate + dTMP + NADP+ (R06613, EC 2.1.1.148). Catalysed by thymidylate synthase (FAD): SSO0321.
(5) dTMP <=> dTDP. ATP + dTMP <=> ADP + dTDP (R02094, EC 2.7.4.9). Catalysed by dTMP kinase: tmK-1 (SSO0780), SSO1191, tmK-2 (SSO1192).
(6) dTDP <=> dTTP. ATP + dTDP <=> ADP + dTTP (R02093, EC 2.7.4.6). Catalysed by nucleoside-diphosphate kinase: ndk.

Riboflavin biosynthesis, fungi, GTP => riboflavin/FMN/FAD (module M00911, partly present):
(1) GTP <=> 2,5-Diamino-6-(5-phospho-D-ribosylamino)pyrimidin-4(3H)-one. Reaction R00425. No gene is listed for this step.
(2) 2,5-Diamino-6-(5-phospho-D-ribosylamino)pyrimidin-4(3H)-one => 2,5-Diamino-6-(5-phospho-D-ribitylamino)pyrimidin-4(3H)-one. 2,5-Diamino-6-(5-phospho-D-ribosylamino)pyrimidin-4(3H)-one + NADH + H+ <=> 2,5-Diamino-6-(5-phospho-D-ribitylamino)pyrimidin-4(3H)-one + NAD+ (R09375, EC 1.1.1.302). Catalysed by 2,5-diamino-6-(ribosylamino)-4(3H)-pyrimidinone 5'-phosphate reductase: ribD (SSO2097). Alternatively: 2,5-Diamino-6-(5-phospho-D-ribosylamino)pyrimidin-4(3H)-one + NADPH + H+ <=> 2,5-Diamino-6-(5-phospho-D-ribitylamino)pyrimidin-4(3H)-one + NADP+ (R09376, EC 1.1.1.302). Catalysed by 2,5-diamino-6-(ribosylamino)-4(3H)-pyrimidinone 5'-phosphate reductase: ribD.
(3) 2,5-Diamino-6-(5-phospho-D-ribitylamino)pyrimidin-4(3H)-one <=> 5-Amino-6-(5'-phospho-D-ribitylamino)uracil. Reaction R09377. No gene is listed for this step.
(4) 5-Amino-6-(5'-phospho-D-ribitylamino)uracil <=> 5-Amino-6-(1-D-ribitylamino)uracil. Reaction R07280. No gene is listed for this step.
(5) New starting compound: D-Ribulose 5-phosphate <=> L-3,4-Dihydroxybutan-2-one 4-phosphate. D-Ribulose 5-phosphate <=> L-3,4-Dihydroxybutan-2-one 4-phosphate + Formate (R07281, EC 4.1.99.12). Catalysed by 3,4-dihydroxy 2-butanone 4-phosphate synthase: ribA (SSO0402).
(6) 5-Amino-6-(1-D-ribitylamino)uracil + L-3,4-Dihydroxybutan-2-one 4-phosphate <=> 6,7-Dimethyl-8-(D-ribityl)lumazine. 5-Amino-6-(1-D-ribitylamino)uracil + L-3,4-Dihydroxybutan-2-one 4-phosphate <=> 6,7-Dimethyl-8-(D-ribityl)lumazine + 2 H2O + Orthophosphate (R04457, EC 2.5.1.78). Catalysed by 6,7-dimethyl-8-ribityllumazine synthase: ribH (SSO0400).
(7) 6,7-Dimethyl-8-(D-ribityl)lumazine <=> Riboflavin. 2 6,7-Dimethyl-8-(D-ribityl)lumazine <=> Riboflavin + 5-Amino-6-(1-D-ribitylamino)uracil (R00066, EC 2.5.1.9). Catalysed by riboflavin synthase: ribC (SSO0401).
(8) Riboflavin <=> FMN. Reaction R00549. No gene is listed for this step.
(9) FMN <=> FAD. ATP + FMN <=> Diphosphate + FAD (R00161, EC 2.7.7.2). Catalysed by FAD synthetase: SSO0954.

Trehalose biosynthesis, D-glucose-1P => trehalose (module M00565, partly present):
(1) D-Glucose 1-phosphate <=> ADP-glucose. Reaction R00948. No gene is listed for this step.
(2) ADP-glucose <=> Amylose. ADP-glucose + Amylose <=> ADP + Amylose (R02421, EC 2.4.1.21). Catalysed by starch synthase: SSO0987.
(3) Amylose <=> Starch. Reaction R02110. No gene is listed for this step.
(4) Starch <=> Maltodextrin. Starch + n H2O <=> (n+1) Maltodextrin (R11261, EC 3.2.1.68). Catalysed by isoamylase: treX (SSO2094).
(5) Maltodextrin <=> 1-alpha-D-[(1->4)-alpha-D-Glucosyl](n-1)-alpha-D-glucopyranoside (R01824, EC 5.4.99.15). Catalysed by (1->4)-alpha-D-glucan 1-alpha-D-glucosylmutase: treY (SSO2095).
(6) 1-alpha-D-[(1->4)-alpha-D-Glucosyl](n-1)-alpha-D-glucopyranoside <=> alpha,alpha-Trehalose. 1-alpha-D-[(1->4)-alpha-D-Glucosyl](n-1)-alpha-D-glucopyranoside + H2O <=> alpha,alpha-Trehalose + Maltodextrin (R11256, EC 3.2.1.141). Catalysed by maltooligosyltrehalose trehalohydrolase: treZ (SSO2093).

Phenylalanine biosynthesis, chorismate => phenylpyruvate => phenylalanine (module M00024, partly present):
(1) Chorismate <=> Prephenate (R01715, EC 5.4.99.5). Catalysed by chorismate mutase / prephenate dehydrogenase: tyrA (SSO0302).
(2) Prephenate <=> Phenylpyruvate. Prephenate <=> Phenylpyruvate + H2O + CO2 (R01373, EC 4.2.1.51). Catalysed by prephenate dehydratase: pheA (SSO0246).
(3) Phenylpyruvate <=> L-Phenylalanine. L-Phenylalanine + 2-Oxoglutarate <=> Phenylpyruvate + L-Glutamate (R00694, EC 2.6.1.1, 2.6.1.9). Catalysed by aspartate aminotransferase: aspB-2 (SSO0897); histidinol-phosphate aminotransferase: hisC-like, hisC.

Tyrosine biosynthesis, chorismate => HPP => tyrosine (module M00025, partly present):
(1) Chorismate <=> Prephenate. Reaction R01715 (tyrA), as in step 1 of module M00024.
(2) Prephenate <=> 3-(4-Hydroxyphenyl)pyruvate. Prephenate + NAD+ <=> 3-(4-Hydroxyphenyl)pyruvate + CO2 + NADH + H+ (R01728, EC 1.3.1.12). Catalysed by chorismate mutase / prephenate dehydrogenase: tyrA.
(3) 3-(4-Hydroxyphenyl)pyruvate <=> L-Tyrosine. L-Tyrosine + 2-Oxoglutarate <=> 3-(4-Hydroxyphenyl)pyruvate + L-Glutamate (R00734, EC 2.6.1.1, 2.6.1.9). Catalysed by aspartate aminotransferase: aspB-2; histidinol-phosphate aminotransferase: hisC-like, hisC.

Methionine degradation (module M00035, partly present):
(1) L-Methionine <=> S-Adenosyl-L-methionine. Orthophosphate + Diphosphate + S-Adenosyl-L-methionine <=> ATP + L-Methionine + H2O (R00177, EC 2.5.1.6). Catalysed by S-adenosylmethionine synthetase: maT (SSO0199).
(2) S-Adenosyl-L-methionine <=> S-Adenosyl-L-homocysteine. S-Adenosyl-L-methionine + DNA cytosine <=> S-Adenosyl-L-homocysteine + 5-Methylcytosine in DNA (R04858, EC 2.1.1.37). Catalysed by DNA (cytosine-5)-methyltransferase 1: SSO0265.
(3) S-Adenosyl-L-homocysteine <=> L-Homocysteine. S-Adenosyl-L-homocysteine + H2O <=> Adenosine + L-Homocysteine (R00192, EC 3.13.2.1). Catalysed by adenosylhomocysteinase: ahcY (SSO0755).
(4) L-Serine + L-Homocysteine <=> L-Cystathionine. Reaction R01290. No gene is listed for this step.

Guanine ribonucleotide biosynthesis, IMP => GDP,GTP (module M00050, partly present):
(1) IMP <=> Xanthosine 5'-phosphate. Reaction R01130. No gene is listed for this step.
(2) Xanthosine 5'-phosphate <=> GMP. ATP + Xanthosine 5'-phosphate + Ammonia <=> AMP + Diphosphate + GMP (R01230, EC 6.3.5.2). Catalysed by GMP synthase (glutamine-hydrolysing): guaA (SSO2451), guaA (SSO3232). Alternatively: ATP + Xanthosine 5'-phosphate + L-Glutamine + H2O <=> AMP + Diphosphate + GMP + L-Glutamate (R01231, EC 6.3.5.2). Catalysed by GMP synthase (glutamine-hydrolysing): guaA.
(3) GMP <=> GDP. Reaction R00332. No gene is listed for this step.
(4) GDP <=> GTP. ATP + GDP <=> ADP + GTP (R00330, EC 2.7.4.6). Catalysed by nucleoside-diphosphate kinase: ndk.

Polyamine biosynthesis, arginine => agmatine => putrescine => spermidine (module M00133, partly present):
(1) L-Arginine <=> Agmatine. Reaction R00566. No gene is listed for this step.
(2) Agmatine <=> Putrescine. Agmatine + H2O <=> Putrescine + Urea (R01157, EC 3.5.3.11). Catalysed by agmatinase: speB-1 (SSO0445), speB-2 (SSO2732).
(3) New starting compound: S-Adenosyl-L-methionine <=> S-Adenosylmethioninamine. S-Adenosyl-L-methionine + H+ <=> S-Adenosylmethioninamine + CO2 (R00178, EC 4.1.1.50). Catalysed by S-adenosylmethionine decarboxylase: SSO0536, SSO0585.
(4) S-Adenosylmethioninamine + Putrescine <=> Spermidine. S-Adenosylmethioninamine + Putrescine <=> 5'-Methylthioadenosine + Spermidine (R01920, EC 2.5.1.16). Catalysed by spermidine synthase: SSO0757.

Pentose phosphate pathway, non-oxidative phase, fructose-6P => ribose-5P (module M00007, partly present):
(1) D-Fructose 6-phosphate + D-Glyceraldehyde 3-phosphate <=> D-Erythrose 4-phosphate + D-Xylulose 5-phosphate (R01067, EC 2.2.1.1). Catalysed by transketolase: tkt-1 (SSO0297), tkt-2 (SSO0299).
(2) D-Erythrose 4-phosphate + D-Fructose 6-phosphate <=> Sedoheptulose 7-phosphate + D-Glyceraldehyde 3-phosphate. Reaction R08575. No gene is listed for this step.
(3) Sedoheptulose 7-phosphate + D-Glyceraldehyde 3-phosphate <=> D-Ribose 5-phosphate + D-Xylulose 5-phosphate (R01641, EC 2.2.1.1). Catalysed by transketolase: tkt-1, tkt-2.
(4) D-Xylulose 5-phosphate <=> D-Ribulose 5-phosphate. Reaction R01529. No gene is listed for this step.
(5) D-Ribulose 5-phosphate <=> D-Ribose 5-phosphate. Reaction R01056 (rpiA), as in step 3 of module M00580.

Isoleucine biosynthesis, pyruvate => 2-oxobutanoate (module M00535, partly present):
(1) Pyruvate <=> (R)-2-Methylmalate. Reaction R07399. No gene is listed for this step.
(2) (R)-2-Methylmalate <=> 2-Methylmaleate. (R)-2-Methylmalate <=> 2-Methylmaleate + H2O (R03896, EC 4.2.1.35). Catalysed by 3-isopropylmalate/(R)-2-methylmalate dehydratase large subunit: leuC; 3-isopropylmalate/(R)-2-methylmalate dehydratase small subunit: leuD.
(3) 2-Methylmaleate <=> D-erythro-3-Methylmalate. 2-Methylmaleate + H2O <=> D-erythro-3-Methylmalate (R03898, EC 4.2.1.35). Catalysed by 3-isopropylmalate/(R)-2-methylmalate dehydratase large subunit: leuC; 3-isopropylmalate/(R)-2-methylmalate dehydratase small subunit: leuD.
(4) D-erythro-3-Methylmalate <=> 2-Oxobutanoate. 2-Oxobutanoate + CO2 + NADH + H+ <=> D-erythro-3-Methylmalate + NAD+ (R00994, EC 1.1.1.85). Catalysed by 3-isopropylmalate dehydrogenase: leuB.

Thiamine salvage pathway, HMP/HET => TMP (module M00899, partly present):
(1) 5-(2-Hydroxyethyl)-4-methylthiazole <=> 4-Methyl-5-(2-phosphooxyethyl)thiazole. Reaction R04448. No gene is listed for this step.
(2) New starting compound: 4-Amino-5-hydroxymethyl-2-methylpyrimidine <=> 4-Amino-2-methyl-5-(phosphooxymethyl)pyrimidine. ATP + 4-Amino-5-hydroxymethyl-2-methylpyrimidine <=> ADP + 4-Amino-2-methyl-5-(phosphooxymethyl)pyrimidine (R03471, EC 2.7.1.49). Catalysed by hydroxymethylpyrimidine kinase / phosphomethylpyrimidine kinase / thiamine-phosphate diphosphorylase: thiD-2.
(3) 4-Amino-2-methyl-5-(phosphooxymethyl)pyrimidine <=> 4-Amino-5-hydroxymethyl-2-methylpyrimidine diphosphate. Reaction R04509 (thiD-2), as in step 4 of module M00896.
(4) 4-Amino-5-hydroxymethyl-2-methylpyrimidine diphosphate + 4-Methyl-5-(2-phosphooxyethyl)thiazole <=> Thiamin monophosphate. 4-Amino-5-hydroxymethyl-2-methylpyrimidine diphosphate + 4-Methyl-5-(2-phosphooxyethyl)thiazole <=> Diphosphate + Thiamin monophosphate (R03223, EC 2.5.1.3). Catalysed by hydroxymethylpyrimidine kinase / phosphomethylpyrimidine kinase / thiamine-phosphate diphosphorylase: thiD-2; thiamine-phosphate diphosphorylase: SSO0039.

UDP-Glc biosynthesis, Glc => UDP-Glc (module M00549, partly present):
(1) alpha-D-Glucose <=> alpha-D-Glucose 6-phosphate. Reaction R01786 or R02189. No gene is listed for this step.
(2) alpha-D-Glucose 6-phosphate <=> D-Glucose 1-phosphate. D-Glucose 1-phosphate <=> alpha-D-Glucose 6-phosphate (R00959, EC 5.4.2.2). Catalysed by phosphomannomutase / phosphoglucomutase: pmM.
(3) D-Glucose 1-phosphate <=> UDP-glucose. UTP + D-Glucose 1-phosphate <=> Diphosphate + UDP-glucose (R00289, EC 2.7.7.9). Catalysed by UTP--glucose-1-phosphate uridylyltransferase: SSO0813.

Galactose degradation, Leloir pathway, galactose => alpha-D-glucose-1P (module M00632, partly present):
(1) D-Galactose <=> alpha-D-Galactose (R10619, EC 5.1.3.3). Catalysed by aldose 1-epimerase: SSO2747.
(2) alpha-D-Galactose <=> alpha-D-Galactose 1-phosphate. Reaction R01092. No gene is listed for this step.
(3) alpha-D-Galactose 1-phosphate + UDP-glucose <=> UDP-alpha-D-galactose + D-Glucose 1-phosphate. Reaction R00955. No gene is listed for this step.
(4) UDP-alpha-D-galactose <=> UDP-glucose. UDP-glucose <=> UDP-alpha-D-galactose (R00291, EC 5.1.3.2). Catalysed by UDP-glucose 4-epimerase: galE-2 (SSO0166).

Heme biosynthesis, archaea, siroheme => heme (module M00847, partly present):
(1) Siroheme <=> 12,18-Didecarboxysiroheme. Reaction R12000. No gene is listed for this step.
(2) 12,18-Didecarboxysiroheme <=> Fe-coproporphyrin III (R12001). Catalysed by Fe-coproporphyrin III synthase: pqqE-3 (SSO1632), pqqE-4 (SSO1839).
(3) Fe-coproporphyrin III <=> Heme. Fe-coproporphyrin III + 2 S-Adenosyl-L-methionine <=> Heme + 2 CO2 + 2 5'-Deoxyadenosine + 2 L-Methionine (R12002, EC 1.3.98.6). Catalysed by AdoMet-dependent heme synthase: pqqE-2 (SSO1631), pqqE-5 (SSO1840).

Glycogen degradation, glycogen => glucose-6P (module M00855, partly present):
(1) Starch <=> D-Glucose 1-phosphate. Starch + Orthophosphate <=> Amylose + D-Glucose 1-phosphate (R02111, EC 2.4.1.1). Catalysed by glycogen phosphorylase: glgP_or_malP (SSO2538).
(2) D-Glucose 1-phosphate <=> D-Glucose 6-phosphate (R08639, EC 5.4.2.2). Catalysed by phosphomannomutase / phosphoglucomutase: pmM.

Lipoic acid biosynthesis, plants and bacteria, octanoyl-ACP => dihydrolipoyl-E2/H (module M00881, partly present):
(1) Octanoyl-[acp] <=> [Lipoyl-carrier protein E2]-N6-octanoyl-L-lysine. Reaction R12427. No gene is listed for this step.
(2) [Lipoyl-carrier protein E2]-N6-octanoyl-L-lysine <=> Enzyme N6-(dihydrolipoyl)lysine. [Lipoyl-carrier protein E2]-N6-octanoyl-L-lysine + [Fe-S] cluster scaffold protein carrying a [4Fe-4S]2+ cluster + 2 S-Adenosyl-L-methionine + 2 Reduced [2Fe-2S] ferredoxin + 8 H+ <=> Enzyme N6-(dihydrolipoyl)lysine + [Fe-S] cluster scaffold protein + 2 Hydrogen sulfide + 4 Fe2+ + 2 L-Methionine + 2 5'-Deoxyadenosine + 2 Oxidized [2Fe-2S] ferredoxin (R12423, EC 2.8.1.8). Catalysed by lipoyl synthase: lipA (SSO3158).
(3) From the substrate of step 1: Octanoyl-[acp] <=> [Glycine cleavage system H]-N6-octanoyl-L-lysine. Reaction R12428. No gene is listed for this step.
(4) [Glycine cleavage system H]-N6-octanoyl-L-lysine <=> Dihydrolipoylprotein. [Glycine cleavage system H]-N6-octanoyl-L-lysine + [Fe-S] cluster scaffold protein carrying a [4Fe-4S]2+ cluster + 2 S-Adenosyl-L-methionine + 2 Reduced [2Fe-2S] ferredoxin + 8 H+ <=> Dihydrolipoylprotein + [Fe-S] cluster scaffold protein + 2 Hydrogen sulfide + 4 Fe2+ + 2 L-Methionine + 2 5'-Deoxyadenosine + 2 Oxidized [2Fe-2S] ferredoxin (R12424, EC 2.8.1.8). Catalysed by lipoyl synthase: lipA.

UDP-Xyl/L-Ara biosynthesis, UDP-Glc => UDP-Xyl => UDP-L-Ala (module M00997, partly present):
(1) UDP-glucose <=> UDP-glucuronate. UDP-glucose + H2O + 2 NAD+ <=> UDP-glucuronate + 2 NADH + 2 H+ (R00286, EC 1.1.1.22). Catalysed by UDPglucose 6-dehydrogenase: ugd (SSO0810).
(2) UDP-glucuronate <=> UDP-D-xylose. UDP-glucuronate <=> UDP-D-xylose + CO2 (R01384, EC 4.1.1.35). Catalysed by UDP-glucuronate decarboxylase: galE-2 (SSO0809).
(3) UDP-D-xylose <=> UDP-L-arabinose. Reaction R01473. No gene is listed for this step.

Zeaxanthin biosynthesis, lycopene => beta-carotene => zeaxanthin (module M01045, partly present):
(1) Lycopene <=> gamma-Carotene. Reaction R05341. No gene is listed for this step.
(2) gamma-Carotene <=> beta-Carotene. Reaction R03824. No gene is listed for this step.
(3) beta-Carotene => beta-Cryptoxanthin. beta-Carotene + 2 Reduced ferredoxin + H+ + Oxygen <=> beta-Cryptoxanthin + 2 Oxidized ferredoxin + H2O (R07558, EC 1.14.15.24). Catalysed by beta-carotene 3-hydroxylase: crtZ (SSO2906).
(4) beta-Cryptoxanthin => Zeaxanthin. beta-Cryptoxanthin + 2 Reduced ferredoxin + H+ + Oxygen <=> Zeaxanthin + 2 Oxidized ferredoxin + H2O (R07559, EC 1.14.15.24). Catalysed by beta-carotene 3-hydroxylase: crtZ.

Further reactions:
  Acetoacetyl-[acp] <=> (3R)-3-Hydroxybutanoyl-[acyl-carrier protein]. (3R)-3-Hydroxybutanoyl-[acyl-carrier protein] + NADP+ <=> Acetoacetyl-[acp] + NADPH + H+ (R04533, EC 1.1.1.100). Catalysed by 3-oxoacyl-[acyl-carrier protein] reductase: fabG-1 (SSO0975), fabG-5 (SSO2276), fabG-6 (SSO2289), fabG-7 (SSO2500), fabG-10 (SSO3114).
  3-Oxohexanoyl-[acp] <=> (3R)-3-Hydroxyhexanoyl-[acyl-carrier protein]. (3R)-3-Hydroxyhexanoyl-[acyl-carrier protein] + NADP+ <=> 3-Oxohexanoyl-[acp] + NADPH + H+ (R04953, EC 1.1.1.100). Catalysed by 3-oxoacyl-[acyl-carrier protein] reductase: fabG-1, fabG-5, fabG-6, fabG-7, fabG-10.
  3-Oxooctanoyl-[acp] <=> (3R)-3-Hydroxyoctanoyl-[acyl-carrier protein]. (3R)-3-Hydroxyoctanoyl-[acyl-carrier protein] + NADP+ <=> 3-Oxooctanoyl-[acp] + NADPH + H+ (R04536, EC 1.1.1.100). Catalysed by 3-oxoacyl-[acyl-carrier protein] reductase: fabG-1, fabG-5, fabG-6, fabG-7, fabG-10.
  3-Oxodecanoyl-[acp] <=> (3R)-3-Hydroxydecanoyl-[acyl-carrier protein]. (3R)-3-Hydroxydecanoyl-[acyl-carrier protein] + NADP+ <=> 3-Oxodecanoyl-[acp] + NADPH (R04534, EC 1.1.1.100). Catalysed by 3-oxoacyl-[acyl-carrier protein] reductase: fabG-1, fabG-5, fabG-6, fabG-7, fabG-10.
  3-Oxododecanoyl-[acp] <=> (3R)-3-Hydroxydodecanoyl-[acyl-carrier protein]. (3R)-3-Hydroxydodecanoyl-[acyl-carrier protein] + NADP+ <=> 3-Oxododecanoyl-[acp] + NADPH + H+ (R04964, EC 1.1.1.100). Catalysed by 3-oxoacyl-[acyl-carrier protein] reductase: fabG-1, fabG-5, fabG-6, fabG-7, fabG-10.
  3-Oxotetradecanoyl-[acp] <=> (3R)-3-Hydroxytetradecanoyl-[acyl-carrier protein]. (3R)-3-Hydroxytetradecanoyl-[acyl-carrier protein] + NADP+ <=> 3-Oxotetradecanoyl-[acp] + NADPH + H+ (R04566, EC 1.1.1.100). Catalysed by 3-oxoacyl-[acyl-carrier protein] reductase: fabG-1, fabG-5, fabG-6, fabG-7, fabG-10.
  3-Oxohexadecanoyl-[acp] <=> (3R)-3-Hydroxypalmitoyl-[acyl-carrier protein]. (3R)-3-Hydroxypalmitoyl-[acyl-carrier protein] + NADP+ <=> 3-Oxohexadecanoyl-[acp] + NADPH + H+ (R04543, EC 1.1.1.100). Catalysed by 3-oxoacyl-[acyl-carrier protein] reductase: fabG-1, fabG-5, fabG-6, fabG-7, fabG-10.
  3-Oxo-OPC8-CoA <=> OPC6-CoA. OPC6-CoA + Acetyl-CoA <=> CoA + 3-Oxo-OPC8-CoA (R07891, EC 2.3.1.16). Catalysed by acetyl-CoA acyltransferase: acaB-1, acaB-8, acaB-5.
  3-Oxo-OPC6-CoA <=> OPC4-CoA. OPC4-CoA + Acetyl-CoA <=> CoA + 3-Oxo-OPC6-CoA (R07895, EC 2.3.1.16). Catalysed by acetyl-CoA acyltransferase: acaB-1, acaB-8, acaB-5.
  3-Oxo-OPC4-CoA <=> (+)-7-Isojasmonic acid CoA. (+)-7-Isojasmonic acid CoA + Acetyl-CoA <=> CoA + 3-Oxo-OPC4-CoA (R07899, EC 2.3.1.16). Catalysed by acetyl-CoA acyltransferase: acaB-1, acaB-8, acaB-5.
